AGORA2 Escherichia coli UMNF18: ROS detoxification
Organism: Escherichia coli UMNF18
3 reactions and 6 genes.

1. Superoxide Dismutase, EC 1.15.1.1
   2 H+ + 2 superoxide -> Hydrogen peroxide + O2  (cytosol)
   Genes: UMNF18_RS04420 or UMNF18_RS16615 or UMNF18_RS16670

2. hydrogen peroxide reductase (thioredoxin), EC 1.11.1.7
   Hydrogen peroxide + Reduced thioredoxin -> 2 H2O + Oxidized thioredoxin  (cytosol)
   Genes: UMNF18_RS05045

3. Hydrogen-Peroxide:Hydrogen-Peroxide Oxidoreductase Ec:1.11.1.6
   2 Hydrogen peroxide -> 2 H2O + O2  (cytosol)
   Genes: UMNF18_RS16240 or UMNF18_RS04245

Genes: UMNF18_RS04420, UMNF18_RS16615, UMNF18_RS16670, UMNF18_RS05045, UMNF18_RS16240, UMNF18_RS04245